One subsystem of AGORA2 Staphylococcus aureus subsp aureus JH1, a genome-scale metabolic model of Staphylococcus aureus subsp aureus JH1, version 2.01: 23 reactions and 14 genes.

1. Carbamoyl-Phosphate Synthase (Glutamine-Hydrolysing), EC 6.3.5.5
   2 ATP + L-glutamine + H2O + Bicarbonate -> 2 ADP + Carbamoyl phosphate + L-glutamate + 2 H+ + phosphate  (cytosol)
   Genes: 359787.11.1321_4.peg or 359787.11.1322_1.peg
   Rhea 18636; KEGG R00575; MetaNetX MNXR96485

2. aspartate carbamoyltransferase, EC 2.1.3.2
   L-aspartate + Carbamoyl phosphate -> N-Carbamoyl-L-aspartate + H+ + phosphate  (cytosol)
   Genes: 359787.11.1319_5.peg
   Rhea 20016; KEGG R01397; MetaNetX MNXR96080

3. Dihydroorotase, EC 3.5.2.3
   (S)-dihydroorotate + H2O <-> N-Carbamoyl-L-aspartate + H+  (cytosol)
   Genes: 359787.11.1320_6.peg
   Rhea 24299; KEGG R01993; MetaNetX MNXR97428

4. CTP Synthase (Glutamine), EC 6.3.4.2
   ATP + L-glutamine + H2O + UTP -> ADP + CTP + L-glutamate + 2 H+ + phosphate  (cytosol)
   Genes: 359787.11.2248_19.peg
   Rhea 26429; KEGG R00573; MetaNetX MNXR96945

5. dihydoorotic acid dehydrogenase (quinone8), EC 1.3.5.2
   (S)-dihydroorotate + Ubiquinone-8 -> Orotate + Ubiquinol-8  (cytosol)
   Genes: 359787.11.2718_12.peg
   MetaNetX MNXR68704

6. Orotidine-5-phosphate pyrophosphate phosphoribosyltransferase, EC 2.4.2.10
   Orotate + 5-Phospho-alpha-D-ribose 1-diphosphate -> Orotidine 5-phosphate + Diphosphate  (cytosol)
   Genes: 359787.11.1324_13.peg
   MetaNetX MNXR69599

7. Orotidine-5-Phosphate Decarboxylase, EC 4.1.1.23
   H+ + Orotidine 5-phosphate -> CO2 + UMP  (cytosol)
   Genes: 359787.11.1323_14.peg
   Rhea 11599; KEGG R00965; MetaNetX MNXR102190

8. dihydroorotic acid (menaquinone-8), EC 1.3.5.2
   (S)-dihydroorotate + Menaquinone 8 -> Menaquinol 8 + Orotate  (cytosol)
   Genes: 359787.11.2718_12.peg
   MetaNetX MNXR26702

9. Uridine Kinase (ATP:Uridine), EC 2.7.1.213, 2.7.1.48
   ATP + Uridine -> ADP + H+ + UMP  (cytosol)
   Genes: SAURJH1_RS08900
   KEGG R00964; MetaNetX MNXR105162

10. cytidine kinase (dCTP:Cytidine), EC 2.7.1.48
   Cytidine + dCTP -> CMP + dCDP + H+  (cytosol)
   Genes: SAURJH1_RS08900
   MetaNetX MNXR73903

11. cytidine kinase (dUTP:Cytidine), EC 2.7.1.48
   Cytidine + dUTP -> CMP + dUDP + H+  (cytosol)
   Genes: SAURJH1_RS08900
   MetaNetX MNXR73904

12. cytidine kinase (dATP:Cytidine), EC 2.7.1.48
   Cytidine + dATP -> CMP + dADP + H+  (cytosol)
   Genes: SAURJH1_RS08900
   MetaNetX MNXR59265

13. cytidine kinase (dGTP:Cytidine), EC 2.7.1.48
   Cytidine + dGTP -> CMP + dGDP + H+  (cytosol)
   Genes: SAURJH1_RS08900
   MetaNetX MNXR73843

14. cytidine kinase (dTTP:Cytidine), EC 2.7.1.48
   Cytidine + dTTP -> CMP + dTDP + H+  (cytosol)
   Genes: SAURJH1_RS08900
   MetaNetX MNXR73844

15. uridine kinase (GTP:Uridine), EC 2.7.1.48
   GTP + Uridine -> GDP + H+ + UMP  (cytosol)
   Genes: SAURJH1_RS08900
   KEGG R00968; MetaNetX MNXR105163

16. uridine kinase (ITP:Uridine), EC 2.7.1.48
   ITP(3-) + Uridine -> H+ + IDP(3-) + UMP  (cytosol)
   Genes: SAURJH1_RS08900
   KEGG R00970; MetaNetX MNXR105164

17. uridine kinase (UTP:Uridine), EC 2.7.1.48
   Uridine + UTP -> H+ + UDP + UMP  (cytosol)
   Genes: SAURJH1_RS08900
   MetaNetX MNXR73712

18. uridine kinase (dCTP:Uridine), EC 2.7.1.48
   dCTP + Uridine -> dCDP + H+ + UMP  (cytosol)
   Genes: SAURJH1_RS08900
   MetaNetX MNXR73895

19. uridine kinase (dUTP:Uridine), EC 2.7.1.48
   dUTP + Uridine -> dUDP + H+ + UMP  (cytosol)
   Genes: SAURJH1_RS08900
   MetaNetX MNXR73896

20. uridine kinase (dATP:Uridine), EC 2.7.1.48
   dATP + Uridine -> dADP + H+ + UMP  (cytosol)
   Genes: SAURJH1_RS08900
   MetaNetX MNXR59266

21. uridine kinase (dGTP:Uridine), EC 2.7.1.48
   dGTP + Uridine -> dGDP + H+ + UMP  (cytosol)
   Genes: SAURJH1_RS08900
   MetaNetX MNXR73814

22. uridine kinase (dTTP:Uridine), EC 2.7.1.48
   dTTP + Uridine -> dTDP + H+ + UMP  (cytosol)
   Genes: SAURJH1_RS08900
   MetaNetX MNXR73845

23. yUMP synthetase, EC 4.2.1.70
   alpha-D-Ribose 5-phosphate + uracil <-> H2O + Pseudouridine 5-phosphate  (cytosol)
   Genes: (SAURJH1_RS07085 and SAURJH1_RS12235) or (SAURJH1_RS09655 and unknown gene and SAURJH1_RS06690 and unknown genes and SAURJH1_RS08290)
   MetaNetX MNXR70083

Genes: 359787.11.1319_5.peg, 359787.11.1321_4.peg, 359787.11.1322_1.peg, 359787.11.2248_19.peg, 359787.11.2718_12.peg, 359787.11.1320_6.peg, 359787.11.1323_14.peg, 359787.11.1324_13.peg, SAURJH1_RS08900, SAURJH1_RS07085, SAURJH1_RS12235, SAURJH1_RS09655, SAURJH1_RS06690, SAURJH1_RS08290

Subsystem: Pyrimidine synthesis